Nucleotide metabolism - Halorubrum salinarum
KEGG pathway hsai01232
Organism: Halorubrum salinarum (Prokaryotes > Archaea > Methanobacteriota > Halorubrum)
Derived from the reference map by orthology, which does not show that the pathway is active here.
Class: Pathway map

Deoxyribonucleotide biosynthesis, ADP/GDP/CDP/UDP => dATP/dGTP/dCTP/dUTP (module M00053, complete in this genome):
1) ADP => dADP. dADP + Thioredoxin disulfide + H2O <=> Thioredoxin + ADP (R02017, EC 1.17.4.1). Catalysed by ribonucleoside-diphosphate reductase alpha chain: HPS36_07485, HPS36_08490; ribonucleoside-diphosphate reductase beta chain: HPS36_07480.
2) dADP <=> dATP. ATP + dADP <=> ADP + dATP (R01137, EC 2.7.4.6). Catalysed by nucleoside-diphosphate kinase: ndk (HPS36_10955).
3) New starting compound: GDP => dGDP. dGDP + Thioredoxin disulfide + H2O <=> GDP + Thioredoxin (R02019, EC 1.17.4.1). Catalysed by ribonucleoside-diphosphate reductase alpha chain: HPS36_07485, HPS36_08490; ribonucleoside-diphosphate reductase beta chain: HPS36_07480.
4) dGDP <=> dGTP. ATP + dGDP <=> ADP + dGTP (R01857, EC 2.7.4.6). Catalysed by nucleoside-diphosphate kinase: ndk.
5) New starting compound: CDP => dCDP. dCDP + Thioredoxin disulfide + H2O <=> Thioredoxin + CDP (R02024, EC 1.17.4.1). Catalysed by ribonucleoside-diphosphate reductase alpha chain: HPS36_07485, HPS36_08490; ribonucleoside-diphosphate reductase beta chain: HPS36_07480.
6) dCDP <=> dCTP. ATP + dCDP <=> ADP + dCTP (R02326, EC 2.7.4.6). Catalysed by nucleoside-diphosphate kinase: ndk.
7) New starting compound: UDP <=> dUDP. dUDP + Thioredoxin disulfide + H2O <=> Thioredoxin + UDP (R02018, EC 1.17.4.1). Catalysed by ribonucleoside-diphosphate reductase alpha chain: HPS36_07485, HPS36_08490; ribonucleoside-diphosphate reductase beta chain: HPS36_07480.
8) dUDP <=> dUTP. ATP + dUDP <=> ADP + dUTP (R02331, EC 2.7.4.6). Catalysed by nucleoside-diphosphate kinase: ndk.

Pyrimidine deoxyribonucleotide biosynthesis, UDP => dTTP (module M00938, complete in this genome):
1) UDP <=> dUDP. Reaction R02018 (HPS36_07485, HPS36_08490, HPS36_07480), as in step 7 of module M00053.
2) dUDP <=> dUTP. Reaction R02331 (ndk), as in step 8 of module M00053.
3) dUTP => dUMP. dUTP + H2O <=> dUMP + Diphosphate (R02100, EC 3.6.1.23). Catalysed by dUTP diphosphatase: HPS36_06155.
4) dUMP => dTMP. dUMP + 5,10-Methylenetetrahydrofolate <=> Dihydrofolate + dTMP (R02101, EC 2.1.1.45). Catalysed by thymidylate synthase: thyA (HPS36_10695).
5) dTMP => dTDP. ATP + dTMP <=> ADP + dTDP (R02094, EC 2.7.4.9). Catalysed by dTMP kinase: HPS36_11995.
6) dTDP <=> dTTP. ATP + dTDP <=> ADP + dTTP (R02093, EC 2.7.4.6). Catalysed by nucleoside-diphosphate kinase: ndk.

Pyrimidine ribonucleotide biosynthesis, UMP => UDP/UTP,CDP/CTP (module M00052, complete in this genome):
1) UMP <=> UDP. ATP + UMP <=> ADP + UDP (R00158, EC 2.7.4.22). Catalysed by uridylate kinase: HPS36_08550.
2) UDP <=> UTP. ATP + UDP <=> ADP + UTP (R00156, EC 2.7.4.6). Catalysed by nucleoside-diphosphate kinase: ndk.
3) UTP => CTP. ATP + UTP + Ammonia <=> ADP + Orthophosphate + CTP (R00571, EC 6.3.4.2). Catalysed by CTP synthase: HPS36_07710. Alternatively: ATP + UTP + L-Glutamine + H2O <=> ADP + Orthophosphate + CTP + L-Glutamate (R00573, EC 6.3.4.2). Catalysed by CTP synthase: HPS36_07710.
4) CTP <=> CDP. ATP + CDP <=> ADP + CTP (R00570, EC 2.7.4.6). Catalysed by nucleoside-diphosphate kinase: ndk.

Adenine ribonucleotide biosynthesis, IMP => ADP,ATP (module M00049, complete in this genome):
1) IMP => N6-(1,2-Dicarboxyethyl)-AMP. GTP + IMP + L-Aspartate <=> GDP + Orthophosphate + N6-(1,2-Dicarboxyethyl)-AMP (R01135, EC 6.3.4.4). Catalysed by adenylosuccinate synthase: HPS36_14365.
2) N6-(1,2-Dicarboxyethyl)-AMP => AMP. N6-(1,2-Dicarboxyethyl)-AMP <=> Fumarate + AMP (R01083, EC 4.3.2.2). Catalysed by adenylosuccinate lyase: purB (HPS36_01760).
3) AMP <=> ADP. ATP + AMP <=> 2 ADP (R00127, EC 2.7.4.3). Catalysed by adenylate kinase: HPS36_09265; adenylate kinase: HPS36_14430.
4) ADP <=> ATP. ATP + NDP <=> ADP + Nucleoside triphosphate (R00331, EC 2.7.4.6). Catalysed by nucleoside-diphosphate kinase: ndk.

Guanine ribonucleotide biosynthesis, IMP => GDP,GTP (module M00050, partly present):
1) IMP => Xanthosine 5'-phosphate. IMP + NAD+ + H2O <=> Xanthosine 5'-phosphate + NADH + H+ (R01130, EC 1.1.1.205). Catalysed by IMP dehydrogenase: guaB (HPS36_01115).
2) Xanthosine 5'-phosphate => GMP. ATP + Xanthosine 5'-phosphate + Ammonia <=> AMP + Diphosphate + GMP (R01230, EC 6.3.5.2). Catalysed by GMP synthase (glutamine-hydrolysing): HPS36_02440, HPS36_03215, guaA (HPS36_07715), HPS36_14565. Alternatively: ATP + Xanthosine 5'-phosphate + L-Glutamine + H2O <=> AMP + Diphosphate + GMP + L-Glutamate (R01231, EC 6.3.5.2). Catalysed by GMP synthase (glutamine-hydrolysing): HPS36_02440, HPS36_03215, guaA, HPS36_14565.
3) GMP <=> GDP. Reaction R00332. No gene is listed for this step.
4) GDP <=> GTP. ATP + GDP <=> ADP + GTP (R00330, EC 2.7.4.6). Catalysed by nucleoside-diphosphate kinase: ndk.

Further reactions:
IMP => Inosine. IMP + H2O <=> Inosine + Orthophosphate (R01126, EC 3.1.3.5). Catalysed by 5'/3'-nucleotidase: surE (HPS36_08700), HPS36_13470.
AMP => Adenosine. AMP + H2O <=> Adenosine + Orthophosphate (R00183, EC 3.1.3.5). Catalysed by 5'/3'-nucleotidase: surE, HPS36_13470.
GMP => Guanosine. GMP + H2O <=> Guanosine + Orthophosphate (R01227, EC 3.1.3.5). Catalysed by 5'/3'-nucleotidase: surE, HPS36_13470.
Guanosine <=> Guanine. Guanosine + Orthophosphate <=> Guanine + alpha-D-Ribose 1-phosphate (R02147, EC 2.4.2.15). Catalysed by guanosine phosphorylase: HPS36_08730.
Adenine <=> AMP. AMP + Diphosphate <=> Adenine + 5-Phospho-alpha-D-ribose 1-diphosphate (R00190, EC 2.4.2.7). Catalysed by adenine phosphoribosyltransferase: HPS36_00040.
dGMP => Deoxyguanosine. dGMP + H2O <=> Deoxyguanosine + Orthophosphate (R01968, EC 3.1.3.5). Catalysed by 5'/3'-nucleotidase: surE, HPS36_13470.
Uracil => UMP. UMP + Diphosphate <=> Uracil + 5-Phospho-alpha-D-ribose 1-diphosphate (R00966, EC 2.4.2.9). Catalysed by uracil phosphoribosyltransferase: upp (HPS36_06985).
UMP => Uridine. UMP + H2O <=> Uridine + Orthophosphate (R00963, EC 3.1.3.5). Catalysed by 5'/3'-nucleotidase: surE, HPS36_13470.
Uridine => UMP. ATP + Uridine <=> ADP + UMP (R00964, EC 2.7.1.48). Catalysed by uridine kinase: udk (HPS36_12460).
Uridine => UMP. GTP + Uridine <=> GDP + UMP (R00968, EC 2.7.1.48). Catalysed by uridine kinase: udk.
Uridine <=> Uracil. Uridine + Orthophosphate <=> Uracil + alpha-D-Ribose 1-phosphate (R01876, EC 2.4.2.3). Catalysed by uridine phosphorylase: HPS36_02335.
CMP => Cytidine. CMP + H2O <=> Cytidine + Orthophosphate (R00511, EC 3.1.3.5). Catalysed by 5'/3'-nucleotidase: surE, HPS36_13470.
Cytidine => CMP. ATP + Cytidine <=> ADP + CMP (R00513, EC 2.7.1.48). Catalysed by uridine kinase: udk.
CMP <=> CDP. ATP + CMP <=> ADP + CDP (R00512, EC 2.7.4.25). Catalysed by CMP/dCMP kinase: HPS36_11335, HPS36_14165.
Cytidine => CMP. GTP + Cytidine <=> GDP + CMP (R00517, EC 2.7.1.48). Catalysed by uridine kinase: udk.
Cytidine => Uridine. Cytidine + H2O <=> Uridine + Ammonia (R01878, EC 3.5.4.5). Catalysed by cytidine deaminase: cdd (HPS36_02360).
dUMP => dUDP. ATP + dUMP <=> ADP + dUDP (R02098, EC 2.7.4.9). Catalysed by dTMP kinase: HPS36_11995.
dUMP => Deoxyuridine. dUMP + H2O <=> Deoxyuridine + Orthophosphate (R02102, EC 3.1.3.5). Catalysed by 5'/3'-nucleotidase: surE, HPS36_13470.
Deoxyuridine => dUMP. ATP + Deoxyuridine <=> ADP + dUMP (R02099, EC 2.7.1.21). Catalysed by thymidine kinase: HPS36_12405.
dCMP => Deoxycytidine. dCMP + H2O <=> Deoxycytidine + Orthophosphate (R01664, EC 3.1.3.5). Catalysed by 5'/3'-nucleotidase: surE, HPS36_13470.
dCMP <=> dCDP. ATP + dCMP <=> ADP + dCDP (R01665, EC 2.7.4.25). Catalysed by CMP/dCMP kinase: HPS36_11335, HPS36_14165.
Deoxycytidine => Deoxyuridine. Deoxycytidine + H2O <=> Deoxyuridine + Ammonia (R02485, EC 3.5.4.5). Catalysed by cytidine deaminase: cdd.
dCTP => dUTP. dCTP + H2O <=> dUTP + Ammonia (R02325, EC 3.5.4.13). Catalysed by dCTP deaminase: HPS36_03275.
dTMP => Thymidine. dTMP + H2O <=> Thymidine + Orthophosphate (R01569, EC 3.1.3.5). Catalysed by 5'/3'-nucleotidase: surE, HPS36_13470.
Thymidine => dTMP. ATP + Thymidine <=> ADP + dTMP (R01567, EC 2.7.1.21). Catalysed by thymidine kinase: HPS36_12405.
Xanthosine 5'-phosphate => Xanthosine. Xanthosine 5'-phosphate + H2O <=> Xanthosine + Orthophosphate (R02719, EC 3.1.3.5). Catalysed by 5'/3'-nucleotidase: surE, HPS36_13470.
XTP => Xanthosine 5'-phosphate. XTP + H2O <=> Xanthosine 5'-phosphate + Diphosphate (R02720, EC 3.6.1.66). Catalysed by XTP/dITP diphosphohydrolase: HPS36_09360.
dIDP <=> dITP. ATP + dIDP <=> ADP + dITP (R03530, EC 2.7.4.6). Catalysed by nucleoside-diphosphate kinase: ndk.
dITP => 2'-Deoxyinosine 5'-phosphate. dITP + H2O <=> 2'-Deoxyinosine 5'-phosphate + Diphosphate (R03531, EC 3.6.1.66). Catalysed by XTP/dITP diphosphohydrolase: HPS36_09360.
2'-Deoxyinosine 5'-phosphate => Deoxyinosine. 2'-Deoxyinosine 5'-phosphate + H2O <=> Deoxyinosine + Orthophosphate (R12958, EC 3.1.3.5). Catalysed by 5'/3'-nucleotidase: surE, HPS36_13470.
XTP => XDP. XTP + H2O <=> XDP + Orthophosphate (R12589, EC 3.6.1.73). Catalysed by inosine/xanthosine triphosphatase: HPS36_03075.
ITP => IDP. ITP + H2O <=> IDP + Orthophosphate (R00719, EC 3.6.1.73). Catalysed by inosine/xanthosine triphosphatase: HPS36_03075.
IDP <=> ITP. ATP + IDP <=> ADP + ITP (R00722, EC 2.7.4.6). Catalysed by nucleoside-diphosphate kinase: ndk.
dAMP <=> dADP. ATP + dAMP <=> ADP + dADP (R01547, EC 2.7.4.3). Catalysed by adenylate kinase: HPS36_09265; adenylate kinase: HPS36_14430.
dAMP => Deoxyadenosine. dAMP + H2O <=> Deoxyadenosine + Orthophosphate (R02088, EC 3.1.3.5). Catalysed by 5'/3'-nucleotidase: surE, HPS36_13470.

Modules complete in this genome:
Adenine ribonucleotide biosynthesis, IMP => ADP,ATP (M00049)
Pyrimidine ribonucleotide biosynthesis, UMP => UDP/UTP,CDP/CTP (M00052)
Deoxyribonucleotide biosynthesis, ADP/GDP/CDP/UDP => dATP/dGTP/dCTP/dUTP (M00053)
Pyrimidine deoxyribonucleotide biosynthesis, UDP => dTTP (M00938)
